Path2Models BMID000000140558: Aminoacyl-tRNA biosynthesis
Organism: Thermomicrobium roseum (strain ATCC 27502 / DSM 5159 / P-2)
27 reactions and 56 genes.
The model assigns no subsystems; reactions are grouped by the KEGG pathway of their KEGG reaction, so a group may be only a fragment of its pathway. Arrows are two-way because the pipeline did not curate directions.

reaction | equation | compartment | EC | gene rule | PMID
selenophosphate:L-seryl-tRNASec selenium transferase | H(+) + phosphate + L-selenocysteinyl-tRNA(Sec) <=> selenophosphate + L-seryl-tRNA(Sec) | intracellular | 2.9.1.1 | trd_0422 or trd_1134 or MetaCyc_GI0S_419_MONOMER | -
L-serine:tRNASec ligase (AMP-forming) | H(+) + ATP + L-serine + tRNA(Sec) <=> diphosphate(3-) + AMP + L-seryl-tRNA(Sec) | intracellular | 6.1.1.11 | trd_1742 or MetaCyc_GI0S_1729_MONOMER | -
L-glutamate:tRNA(Glu) ligase (AMP-forming) | ATP + L-glutamate + tRNA(Glu) <=> diphosphate(3-) + AMP + L-glutamyl-tRNA(Glu) | intracellular | 6.1.1.17, 6.1.1.24 | trd_1890 or MetaCyc_GI0S_1877_MONOMER | -
Glu-tRNA(Gln):L-glutamine amido-ligase(ADP-forming) | H2O + ATP + L-glutamine zwitterion + L-glutamyl-tRNA(Glu) <=> 2 H(+) + ADP + L-glutamate + Gln-tRNA(Gln) + phosphate | intracellular | 6.3.5.7 | trd_0173 or trd_0309 or trd_1474 or trd_1756 or trd_1757 or trd_A0461 or MetaCyc_GI0S_171_MONOMER or MetaCyc_GI0S_1743_MONOMER or MetaCyc_GI0S_1744_MONOMER | -
L-Glutamine:tRNA(Gln) ligase (AMP-forming) | H(+) + diphosphate(3-) + AMP + Gln-tRNA(Gln) <=> ATP + L-glutamine zwitterion + tRNA(Gln) | intracellular | 6.1.1.18 | MetaCyc_GI0S_1461_MONOMER | -
Asp-tRNA(Asn):L-glutamine amido-ligase (ADP-forming) | H2O + ATP + L-glutamine zwitterion + L-aspartyl-tRNA(Asn) <=> 2 H(+) + ADP + L-glutamate + Asn-tRNA(Asn) + phosphate | intracellular | 6.3.5.6 | trd_0173 or trd_0309 or trd_1474 or trd_1756 or trd_1757 or trd_A0461 or MetaCyc_GI0S_171_MONOMER or MetaCyc_GI0S_1743_MONOMER or MetaCyc_GI0S_1744_MONOMER | -
L-Asparagine:tRNA(Asn) ligase (AMP-forming) | H(+) + diphosphate(3-) + AMP + Asn-tRNA(Asn) <=> L-asparagine zwitterion + ATP + tRNA(Asn) | intracellular | 6.1.1.22 | - | -
L-Aspartate:tRNAAsp ligase (AMP-forming) | ATP + L-aspartate(1-) + tRNA(Asn) <=> diphosphate(3-) + AMP + L-aspartyl-tRNA(Asn) | intracellular | 6.1.1.-, 6.1.1.23 | - | -
L-Aspartate:tRNA(Asp) ligase (AMP-forming) | ATP + L-aspartate(1-) + tRNA(Asp) <=> diphosphate(3-) + AMP + L-aspartyl-tRNA(Asn) | intracellular | 6.1.1.12, 6.1.1.23 | trd_0853 or MetaCyc_GI0S_846_MONOMER | -
L-Isoleucine:tRNA(Ile) ligase (AMP-forming) | H(+) + diphosphate(3-) + AMP + L-isoleucyl-tRNA(Ile) <=> L-isoleucine zwitterion + ATP + tRNA(Ile) | intracellular | 6.1.1.5 | trd_1093 or MetaCyc_GI0S_1081_MONOMER | -
L-Histidine:tRNA(His) ligase (AMP-forming) | H(+) + diphosphate(3-) + AMP + L-histidyl-tRNA(His) <=> L-histidine zwitterion + ATP + tRNA(His) | intracellular | 6.1.1.21 | trd_0639 or trd_1043 or MetaCyc_GI0S_634_MONOMER or MetaCyc_GI0S_1031_MONOMER | -
L-Phenylalanine:tRNA(Ala) ligase (AMP-forming) | H(+) + diphosphate(3-) + AMP + L-phenylalanyl-tRNA(Phe) <=> ATP + tRNA(Phe) + L-phenylalanine | intracellular | 6.1.1.20 | trd_0640 or trd_0641 or MetaCyc_GI0S_635_MONOMER or MetaCyc_GI0S_636_MONOMER | -
L-Arginine:tRNA(Arg) ligase (AMP-forming) | 2 H(+) + diphosphate(3-) + AMP + Arg-tRNA(Arg) <=> ATP + L-argininium(1+) + tRNA(Arg) | intracellular | 6.1.1.19 | trd_0543 or MetaCyc_GI0S_541_MONOMER | -
L-Cysteine:tRNA(Cys) ligase (AMP-forming) | H(+) + ATP + L-cysteine zwitterion + tRNA(Cys) <=> diphosphate(3-) + AMP + L-cysteinyl-tRNA(Cys) | intracellular | 6.1.1.16 | trd_0697 or MetaCyc_GI0S_691_MONOMER or MetaCyc_GI0S_1896_MONOMER | -
glycine:tRNA(Gly) ligase (AMP-forming) | H(+) + diphosphate(3-) + AMP + glycyl-tRNA(Gly) <=> glycine + ATP + tRNA(Gly) | intracellular | 6.1.1.14 | trd_1053 or MetaCyc_GI0S_1042_MONOMER | -
L-Serine:tRNA(Ser) ligase (AMP-forming) | H(+) + diphosphate(3-) + AMP + L-seryl-tRNA(Ser) <=> ATP + L-serine + tRNA(Ser) | intracellular | 6.1.1.11 | trd_1742 or MetaCyc_GI0S_1729_MONOMER | -
L-Methionine:tRNAMet ligase (AMP-forming) | H(+) + diphosphate(3-) + AMP + Met-tRNA(Met) <=> ATP + L-methionine zwitterion + tRNA(Met) | intracellular | 6.1.1.10 | trd_1530 or MetaCyc_GI0S_1517_MONOMER | -
L-Valine:tRNAVal ligase (AMP-forming) | H(+) + diphosphate(3-) + AMP + L-valyl-tRNA(Val) <=> L-valine zwitterion + ATP + tRNA(Val) | intracellular | 6.1.1.9 | trd_1512 or MetaCyc_GI0S_1499_MONOMER | -
L-Alanine:tRNA(Ala) ligase (AMP-forming) | H(+) + diphosphate(3-) + AMP + Ala-tRNA(Ala) <=> ATP + L-alanine zwitterion + tRNA(Ala) | intracellular | 6.1.1.7 | trd_0726 or MetaCyc_GI0S_720_MONOMER or MetaCyc_GI0S_1780_MONOMER | -
L-Lysine:tRNALys ligase (AMP-forming) | H(+) + ATP + L-lysinium(1+) + MNXM95609 <=> diphosphate(3-) + AMP + L-lysyl-tRNA(Lys) | intracellular | 6.1.1.6 | trd_0874 or MetaCyc_GI0S_867_MONOMER | -
L-Leucine:tRNA(Leu) ligase (AMP-forming) | H(+) + diphosphate(3-) + AMP + Leu-tRNA(Leu) <=> L-leucine zwitterion + ATP + tRNA(Leu) | intracellular | 6.1.1.4 | trd_1240 or MetaCyc_GI0S_1228_MONOMER | -
L-Threonine:tRNA(Thr) ligase (AMP-forming) | H(+) + diphosphate(3-) + AMP + L-threonyl-tRNA(Thr) <=> L-threonine zwitterion + ATP + tRNA(Thr) | intracellular | 6.1.1.3 | trd_1067 or MetaCyc_GI0S_1055_MONOMER | -
L-Tryptophan -tRNA(Trp) ligase (AMP-forming) | H(+) + diphosphate(3-) + AMP + L-tryptophyl-tRNA(Trp) <=> ATP + tRNA(Trp) + L-tryptophan zwitterion | intracellular | 6.1.1.2 | trd_A0366 or MetaCyc_GI0S_2334_MONOMER | -
L-Tyrosine:tRNA(Tyr) ligase (AMP-forming) | H(+) + diphosphate(3-) + AMP + L-tyrosyl-tRNA(Tyr) <=> ATP + L-tyrosine zwitterion + tRNA(Tyr) | intracellular | 6.1.1.1 | trd_0768 or MetaCyc_GI0S_761_MONOMER | -
L-proline:tRNA(Pro) ligase (AMP-forming) | H(+) + diphosphate(3-) + AMP + L-prolyl-tRNA(Pro) <=> L-proline + ATP + tRNA(Pro) | intracellular | 6.1.1.15 | trd_0609 or MetaCyc_GI0S_605_MONOMER | -
L-Glutamate:tRNA(Gln) ligase (AMP-forming) | H(+) + ATP + tRNA(Gln) + L-glutamate <=> diphosphate(3-) + AMP + L-glutamyl-tRNA(Glu) | intracellular | 6.1.1.24 | MetaCyc_GI0S_1877_MONOMER | -
10-Formyltetrahydrofolate:L-methionyl-tRNA N-formyltransferase | (6S)-5,6,7,8-tetrahydrofolate + N-formylmethionyl-tRNA(fMet) <=> 10-formyltetrahydrofolate(2-) + Met-tRNA(Met) | intracellular | 2.1.2.9 | trd_0824 | -

Genes: trd_0422, trd_1134, MetaCyc_GI0S_419_MONOMER, trd_0824, trd_1890, MetaCyc_GI0S_1877_MONOMER, trd_1093, MetaCyc_GI0S_1081_MONOMER, trd_0639, trd_1043, MetaCyc_GI0S_634_MONOMER, MetaCyc_GI0S_1031_MONOMER, trd_0640, trd_0641, MetaCyc_GI0S_635_MONOMER, MetaCyc_GI0S_636_MONOMER, trd_0543, MetaCyc_GI0S_541_MONOMER, trd_0697, MetaCyc_GI0S_691_MONOMER, MetaCyc_GI0S_1896_MONOMER, trd_1053, MetaCyc_GI0S_1042_MONOMER, trd_0853, MetaCyc_GI0S_846_MONOMER, trd_1742, MetaCyc_GI0S_1729_MONOMER, trd_1530, MetaCyc_GI0S_1517_MONOMER, trd_1512, MetaCyc_GI0S_1499_MONOMER, trd_0726, MetaCyc_GI0S_720_MONOMER, MetaCyc_GI0S_1780_MONOMER, trd_0874, MetaCyc_GI0S_867_MONOMER, trd_1240, MetaCyc_GI0S_1228_MONOMER, trd_1067, MetaCyc_GI0S_1055_MONOMER, trd_A0366, MetaCyc_GI0S_2334_MONOMER, trd_0768, MetaCyc_GI0S_761_MONOMER, trd_0609, MetaCyc_GI0S_605_MONOMER, trd_0173, trd_0309, trd_1474, trd_1756, trd_1757, trd_A0461, MetaCyc_GI0S_171_MONOMER, MetaCyc_GI0S_1743_MONOMER, MetaCyc_GI0S_1744_MONOMER, MetaCyc_GI0S_1461_MONOMER